Purine and Pyrimidine Biosynthesis in an organism or community that the file does not name
Subsystem of bin_101 (msysbio/microbetag), a genome-scale metabolic model of an organism or community that the file does not name. It holds 22 reactions and 16 genes.
The model file names no subsystems; reactions are grouped by the subsystem or pathway that their identifiers have in BiGG, VMH, KEGG or MetaCyc, so a group may be only a fragment of its pathway.

reaction | equation | compartment | EC | gene rule | PMID
Adenylosuccinate synthase | L-Aspartate + GTP + IMP => N6-(1,2-Dicarboxyethyl)-AMP + GDP + 2 H+ + Phosphate | cytosol | 6.3.4.4 | c_000000005343_31 | -
Adenylsuccinate lyase | N6-(1,2-Dicarboxyethyl)-AMP <=> AMP + Fumarate | cytosol | 4.3.2.2 | c_000000005343_34 | -
Adenylosuccinate lyase | (S)-2-[5-Amino-1-(5-phospho-D-ribosyl)imidazole-4-carboxamido]succinate <=> 5-Amino-1-(5-Phospho-D-ribosyl)imidazole-4-carboxamide + Fumarate | cytosol | 4.3.2.2 | c_000000005343_34 | -
Phosphoribosylaminoimidazolecarboxamide formyltransferase | 10-Formyltetrahydrofolate + 5-Amino-1-(5-Phospho-D-ribosyl)imidazole-4-carboxamide <=> 5-Formamido-1-(5-phospho-D-ribosyl)imidazole-4-carboxamide + 5,6,7,8-Tetrahydrofolate | cytosol | 2.1.2.3 | - | -
IMP cyclohydrolase | H2O + IMP <=> 5-Formamido-1-(5-phospho-D-ribosyl)imidazole-4-carboxamide | cytosol | 2.1.2.3, 3.5.4.10 | - | -
Phosphoribosylglycinamide formyltransferase | 10-Formyltetrahydrofolate + N1-(5-Phospho-D-ribosyl)glycinamide <=> N2-Formyl-N1-(5-phospho-D-ribosyl)glycinamide + H+ + 5,6,7,8-Tetrahydrofolate | cytosol | 2.1.2.2 | c_000000002415_75 | -
Phosphoribosylformylglycinamidine synthase | ATP + N2-Formyl-N1-(5-phospho-D-ribosyl)glycinamide + L-Glutamine + H2O => ADP + 2-(Formamido)-N1-(5-phospho-D-ribosyl)acetamidine + L-Glutamate + 2 H+ + Phosphate | cytosol | 6.3.5.3 | c_000000002415_72 and c_000000002415_73 | -
Phosphoribosylaminoimidazole synthase | ATP + 2-(Formamido)-N1-(5-phospho-D-ribosyl)acetamidine => ADP + 5-amino-1-(5-phospho-D-ribosyl)imidazole + H+ + Phosphate | cytosol | 6.3.3.1 | c_000000002415_71 or c_000000002415_75 | -
Phosphoribosylaminoimidazole carboxylase | 5-amino-1-(5-phospho-D-ribosyl)imidazole + ATP + Bicarbonate => 5-phosphoribosyl-5-carboxyaminoimidazole + ADP + H+ + Phosphate | cytosol | 6.3.4.18 | c_000000041825_12 | -
Phosphoribosylaminoimidazole carboxylase (mutase rxn) | 5-amino-1-(5-phospho-D-ribosyl)imidazole-4-carboxylate <=> 5-phosphoribosyl-5-carboxyaminoimidazole | cytosol | 5.4.99.18 | c_000000041825_12 | -
Aspartate carbamoyltransferase | L-Aspartate + Carbamoyl phosphate => N-Carbamoyl-L-aspartate + H+ + Phosphate | cytosol | 2.1.3.2 | c_000000007451_30 | -
Dihydroorotase | (S)-Dihydroorotate + H2O <=> N-Carbamoyl-L-aspartate + H+ | cytosol | 3.5.2.3 | c_000000007451_30 | -
CTP synthase (glutamine) | ATP + L-Glutamine + H2O + UTP => ADP + CTP + L-Glutamate + 2 H+ + Phosphate | cytosol | 6.3.4.2 | c_000000005852_29 | -
Dihydroorotic acid (menaquinone-8) | (S)-Dihydroorotate + Menaquinone 8 => Menaquinol 8 + Orotate | cytosol | - | c_000000002415_4 | -
Orotate phosphoribosyltransferase | Orotidine 5'-phosphate + Diphosphate <=> Orotate + 5-Phospho-alpha-D-ribose 1-diphosphate | cytosol | 2.4.2.10 | c_000000007451_26 | -
Glutamine phosphoribosyldiphosphate amidotransferase | L-Glutamine + H2O + 5-Phospho-alpha-D-ribose 1-diphosphate => L-Glutamate + Diphosphate + 5-Phospho-beta-D-ribosylamine | cytosol | 2.4.2.14 | c_000000002415_74 | -
Phosphoribosylglycinamide synthase | ATP + Glycine + 5-Phospho-beta-D-ribosylamine <=> ADP + N1-(5-Phospho-D-ribosyl)glycinamide + H+ + Phosphate | cytosol | 6.3.4.13 | c_000000002415_75 | -
GMP synthase | ATP + Ammonium + Xanthosine 5'-phosphate => AMP + GMP + 2 H+ + Diphosphate | cytosol | 6.3.5.2 | c_000000001810_25 | -
GMP synthase | ATP + L-Glutamine + H2O + Xanthosine 5'-phosphate => AMP + L-Glutamate + GMP + 2 H+ + Diphosphate | cytosol | 6.3.5.2 | c_000000001810_25 | -
Orotidine-5'-phosphate decarboxylase | H+ + Orotidine 5'-phosphate => CO2 + UMP | cytosol | 4.1.1.23 | c_000000002415_5 | -
Phosphoribosylaminoimidazolesuccinocarboxamide synthase | 5-amino-1-(5-phospho-D-ribosyl)imidazole-4-carboxylate + L-Aspartate + ATP => (S)-2-[5-Amino-1-(5-phospho-D-ribosyl)imidazole-4-carboxamido]succinate + ADP + H+ + Phosphate | cytosol | 6.3.2.6 | c_000000001810_28 | -
YUMP synthetase | Alpha-D-Ribose 5-phosphate + Uracil <=> H2O + Pseudouridine 5 phosphate | cytosol | - | c_000000004953_16 | -